One subsystem of Lactobacillus rhamnosus strain Lrh10 (Tjmoutinho/Lactobacillus), a genome-scale metabolic model of Lacticaseibacillus rhamnosus: 112 reactions and 110 genes.
The model file names no subsystems; reactions are grouped by the subsystem or pathway that their identifiers have in BiGG, VMH, KEGG or MetaCyc, so a group may be only a fragment of its pathway.

1. hydrogenase (ubiquinone-8: 2 protons), EC 1.18.99.1
   2 H+ [cytosol] + H2 [cytosol] + Ubiquinone-8 [cytosol] => 2 H+ [extracellular] + Ubiquinol-8 [cytosol]
   Genes: 47715_._170_._peg_._1741 or 47715_._170_._peg_._1742 or 47715_._170_._peg_._2489

2. L-methionine R-oxide transport via ABC system
   H2O [cytosol] + ATP [cytosol] + L-methionine R-oxide [extracellular] => ADP [cytosol] + Phosphate [cytosol] + H+ [cytosol] + L-methionine R-oxide [cytosol]
   Genes: (47715_._170_._peg_._192 or 47715_._170_._peg_._2090 or 47715_._170_._peg_._444 or 47715_._170_._peg_._884) and 47715_._170_._peg_._882

3. Lead (Pb+2) ABC transporter
   H2O [cytosol] + ATP [cytosol] + Pb [cytosol] => ADP [cytosol] + Phosphate [cytosol] + H+ [cytosol] + Pb [extracellular]
   Genes: 47715_._170_._peg_._1801 or 47715_._170_._peg_._2340 or 47715_._170_._peg_._502

4. glycine transport in/out via proton symport, EC 2.A.3.1.-
   Glycine [extracellular] + H+ [extracellular] <=> Glycine [cytosol] + H+ [cytosol]
   Genes: 47715_._170_._peg_._2057

5. oligopeptide-transporting ATPase, EC 3.6.3.23, 3.A.1.5.-
   H2O [cytosol] + ATP [cytosol] + L-alanylglycine [extracellular] => ADP [cytosol] + Phosphate [cytosol] + H+ [cytosol] + L-alanylglycine [cytosol]
   Genes: (47715_._170_._peg_._1265 or 47715_._170_._peg_._2405 or 47715_._170_._peg_._656) or (47715_._170_._peg_._1263 or 47715_._170_._peg_._2402 or 47715_._170_._peg_._658) or (47715_._170_._peg_._1266 or 47715_._170_._peg_._1267 or 47715_._170_._peg_._2404 or 47715_._170_._peg_._657) or (47715_._170_._peg_._1262 or 47715_._170_._peg_._1330 or 47715_._170_._peg_._2684 or 47715_._170_._peg_._56 or 47715_._170_._peg_._660 or 47715_._170_._peg_._855)

6. Dipeptide transport via ABC system (ala-thr), EC 3.A.1.5.-
   H2O [cytosol] + ATP [cytosol] + ala-L-Thr-L [extracellular] => ADP [cytosol] + Phosphate [cytosol] + H+ [cytosol] + ala-L-Thr-L [cytosol]
   Genes: (47715_._170_._peg_._1265 or 47715_._170_._peg_._2405 or 47715_._170_._peg_._656) or (47715_._170_._peg_._1263 or 47715_._170_._peg_._2402 or 47715_._170_._peg_._658) or (47715_._170_._peg_._1266 or 47715_._170_._peg_._1267 or 47715_._170_._peg_._2404 or 47715_._170_._peg_._657) or (47715_._170_._peg_._1262 or 47715_._170_._peg_._1330 or 47715_._170_._peg_._2684 or 47715_._170_._peg_._56 or 47715_._170_._peg_._660 or 47715_._170_._peg_._855)

7. Dipeptide transport via ABC system (ala-glu), EC 3.A.1.5.-
   H2O [cytosol] + ATP [cytosol] + ala-L-glu-L [extracellular] => ADP [cytosol] + Phosphate [cytosol] + H+ [cytosol] + ala-L-glu-L [cytosol]
   Genes: (47715_._170_._peg_._1265 or 47715_._170_._peg_._2405 or 47715_._170_._peg_._656) or (47715_._170_._peg_._1263 or 47715_._170_._peg_._2402 or 47715_._170_._peg_._658) or (47715_._170_._peg_._1266 or 47715_._170_._peg_._1267 or 47715_._170_._peg_._2404 or 47715_._170_._peg_._657) or (47715_._170_._peg_._1262 or 47715_._170_._peg_._1330 or 47715_._170_._peg_._2684 or 47715_._170_._peg_._56 or 47715_._170_._peg_._660 or 47715_._170_._peg_._855)

8. salicin transport via PEP:Pyr PTS
   Phosphoenolpyruvate [cytosol] + Salicin [extracellular] <=> Pyruvate [cytosol] + Salicin-6P [cytosol]
   Genes: (47715_._170_._peg_._1289 or 47715_._170_._peg_._1943 or 47715_._170_._peg_._959) and (47715_._170_._peg_._1289 or 47715_._170_._peg_._1943 or 47715_._170_._peg_._959) and (47715_._170_._peg_._1289 or 47715_._170_._peg_._1943 or 47715_._170_._peg_._959) and 47715_._170_._peg_._899

9. D-glucosamine transport via PEP:Pyr PTS
   Phosphoenolpyruvate [cytosol] + GLUM [extracellular] <=> Pyruvate [cytosol] + D-Glucosamine phosphate [cytosol]
   Genes: 47715_._170_._peg_._899

10. D-fructose transport via PEP:Pyr PTS
   Phosphoenolpyruvate [cytosol] + D-Fructose [extracellular] <=> Pyruvate [cytosol] + D-fructose-1-phosphate [cytosol]
   Genes: (47715_._170_._peg_._1638 or 47715_._170_._peg_._693) and (47715_._170_._peg_._1638 or 47715_._170_._peg_._693) and 47715_._170_._peg_._693 and 47715_._170_._peg_._899

11. mannitol transport via PEP:Pyr PTS
   Phosphoenolpyruvate [cytosol] + D-Mannitol [extracellular] <=> Pyruvate [cytosol] + D-mannitol-1-phosphate [cytosol]
   Genes: 47715_._170_._peg_._1949 and 47715_._170_._peg_._1951 and 47715_._170_._peg_._1951 and 47715_._170_._peg_._899

12. maltose transport via PEP:Pyr PTS
   Phosphoenolpyruvate [cytosol] + Maltose [extracellular] <=> Pyruvate [cytosol] + maltose-6-phosphate [cytosol]
   Genes: 47715_._170_._peg_._2769 and 47715_._170_._peg_._2769 and 47715_._170_._peg_._899

13. sucrose transport via PEP:Pyr PTS
   Phosphoenolpyruvate [cytosol] + Sucrose [extracellular] <=> Pyruvate [cytosol] + 6-Phosphosucrose [cytosol]
   Genes: (47715_._170_._peg_._1310 or 47715_._170_._peg_._1311) and (47715_._170_._peg_._1310 or 47715_._170_._peg_._1311) and 47715_._170_._peg_._899

14. Galactitol transport via PEP:Pyr PTS
   Phosphoenolpyruvate [cytosol] + Dulcose [extracellular] <=> Pyruvate [cytosol] + Galactitol 1-phosphate [cytosol]
   Genes: (47715_._170_._peg_._1199 or 47715_._170_._peg_._1688 or 47715_._170_._peg_._2809 or 47715_._170_._peg_._41) and 47715_._170_._peg_._1200 and 47715_._170_._peg_._899

15. N-Acetyl-D-glucosamine transport via PEP:Pyr PTS
   Phosphoenolpyruvate [cytosol] + N-Acetyl-D-glucosamine [extracellular] <=> Pyruvate [cytosol] + N-Acetyl-D-glucosamine 6-phosphate [cytosol]
   Genes: 47715_._170_._peg_._899

16. arbutin transport via PEP:Pyr PTS
   Phosphoenolpyruvate [cytosol] + Ursin [extracellular] <=> Pyruvate [cytosol] + Arbutin-6P [cytosol]
   Genes: (47715_._170_._peg_._1289 or 47715_._170_._peg_._1943 or 47715_._170_._peg_._959) and (47715_._170_._peg_._1289 or 47715_._170_._peg_._1943 or 47715_._170_._peg_._959) and (47715_._170_._peg_._1289 or 47715_._170_._peg_._1943 or 47715_._170_._peg_._959) and 47715_._170_._peg_._899

17. Lactose transport via PEP:Pyr PTS
   Phosphoenolpyruvate [cytosol] + LACT [extracellular] <=> Pyruvate [cytosol] + Lactose-6-phosphate [cytosol]
   Genes: (47715_._170_._peg_._19 or 47715_._170_._peg_._323) or (47715_._170_._peg_._21 or 47715_._170_._peg_._321) or (47715_._170_._peg_._19 or 47715_._170_._peg_._323)

18. D-sorbitol transport via PEP:Pyr PTS
   Phosphoenolpyruvate [cytosol] + Sorbitol [extracellular] <=> Pyruvate [cytosol] + Sorbitol 6-phosphate [cytosol]
   Genes: 47715_._170_._peg_._2752 and 47715_._170_._peg_._2754 and 47715_._170_._peg_._899

19. D-mannose transport via PEP:Pyr PTS
   Phosphoenolpyruvate [cytosol] + D-Mannose [extracellular] <=> Pyruvate [cytosol] + D-mannose-6-phosphate [cytosol]
   Genes: 47715_._170_._peg_._2649 or (47715_._170_._peg_._2647 and 47715_._170_._peg_._2647 and 47715_._170_._peg_._2648 and 47715_._170_._peg_._899)

20. D-glucose transport via PEP:Pyr PTS
   D-Glucose [extracellular] + Phosphoenolpyruvate [cytosol] <=> Pyruvate [cytosol] + D-glucose-6-phosphate [cytosol]
   Genes: 47715_._170_._peg_._899 or (47715_._170_._peg_._2769 and 47715_._170_._peg_._2769)

21. trehalose transport via PEP:Pyr PTS
   Phosphoenolpyruvate [cytosol] + TRHL [extracellular] <=> Pyruvate [cytosol] + Trehalose 6-phosphate [cytosol]
   Genes: (47715_._170_._peg_._362 or 47715_._170_._peg_._363) and (47715_._170_._peg_._362 or 47715_._170_._peg_._363) and 47715_._170_._peg_._899

22. cellobiose transport via PEP:Pyr PTS
   Phosphoenolpyruvate [cytosol] + CELB [extracellular] <=> Pyruvate [cytosol] + cellobiose 6-phoshate [cytosol]
   Genes: ((47715_._170_._peg_._2660 or 47715_._170_._peg_._667) and (47715_._170_._peg_._2663 or 47715_._170_._peg_._671)) or (47715_._170_._peg_._2661 or 47715_._170_._peg_._715)

23. Cadmium-translocating P-type ATPase, EC 3.6.3.3, 3.6.3.46, 3.A.3.-.-
   H2O [cytosol] + ATP [cytosol] + Cd2+ [cytosol] => ADP [cytosol] + Phosphate [cytosol] + H+ [cytosol] + Cd2+ [extracellular]
   Genes: 47715_._170_._peg_._1801 or 47715_._170_._peg_._2340 or 47715_._170_._peg_._502

24. ATP phosphohydrolase (glycerol-3-phosphate-importing), EC 3.6.3.20, 7.6.2.j
   H2O [cytosol] + ATP [cytosol] + Glycerol-3-phosphate [extracellular] => ADP [cytosol] + Phosphate [cytosol] + H+ [cytosol] + Glycerol-3-phosphate [cytosol]
   Genes: 47715_._170_._peg_._2714 or 47715_._170_._peg_._2716 or 47715_._170_._peg_._2715

25. H2Ot5
   H2O [cytosol] => H2O [extracellular]

26. oligopeptide-transporting ATPase, EC 3.6.3.23, 3.A.1.5.-
   H2O [cytosol] + ATP [cytosol] + Cys-Gly [extracellular] => ADP [cytosol] + Phosphate [cytosol] + H+ [cytosol] + Cys-Gly [cytosol]
   Genes: (47715_._170_._peg_._1265 or 47715_._170_._peg_._2405 or 47715_._170_._peg_._656) or (47715_._170_._peg_._1263 or 47715_._170_._peg_._2402 or 47715_._170_._peg_._658) or (47715_._170_._peg_._1266 or 47715_._170_._peg_._1267 or 47715_._170_._peg_._2404 or 47715_._170_._peg_._657) or (47715_._170_._peg_._1262 or 47715_._170_._peg_._1330 or 47715_._170_._peg_._2684 or 47715_._170_._peg_._56 or 47715_._170_._peg_._660 or 47715_._170_._peg_._855)

27. D-gluconate transport via proton symport, reversible
   H+ [extracellular] + GLCN [extracellular] <=> H+ [cytosol] + GLCN [cytosol]
   Genes: 47715_._170_._peg_._1401

28. Ammonia transport via diffusion
   NH3 [extracellular] <=> NH3 [cytosol]
   Genes: 47715_._170_._peg_._339

29. hexanesulfonate transport via ABC system
   H2O [cytosol] + ATP [cytosol] + hexanesulfonate [extracellular] => ADP [cytosol] + Phosphate [cytosol] + H+ [cytosol] + hexanesulfonate [cytosol]
   Genes: 47715_._170_._peg_._2026

30. iron (II) transport via ABC system
   H2O [cytosol] + ATP [cytosol] + Fe2+ [extracellular] => ADP [cytosol] + Phosphate [cytosol] + H+ [cytosol] + Fe2+ [cytosol]
   Genes: 47715_._170_._peg_._1428

31. oligopeptide-transporting ATPase, EC 3.6.3.23, 3.A.1.5.-
   H2O [cytosol] + ATP [cytosol] + Gly-Met [extracellular] => ADP [cytosol] + Phosphate [cytosol] + H+ [cytosol] + Gly-Met [cytosol]
   Genes: (47715_._170_._peg_._1265 or 47715_._170_._peg_._2405 or 47715_._170_._peg_._656) or (47715_._170_._peg_._1263 or 47715_._170_._peg_._2402 or 47715_._170_._peg_._658) or (47715_._170_._peg_._1266 or 47715_._170_._peg_._1267 or 47715_._170_._peg_._2404 or 47715_._170_._peg_._657) or (47715_._170_._peg_._1262 or 47715_._170_._peg_._1330 or 47715_._170_._peg_._2684 or 47715_._170_._peg_._56 or 47715_._170_._peg_._660 or 47715_._170_._peg_._855)

32. phosphate-transporting ATPase, EC 3.6.3.27, 3.A.1.7.-, 7.3.2.1
   H2O [cytosol] + ATP [cytosol] + Phosphate [extracellular] <=> ADP [cytosol] + 2 Phosphate [cytosol] + H+ [cytosol]
   Genes: (47715_._170_._peg_._2571 or 47715_._170_._peg_._781) and (47715_._170_._peg_._2574 or 47715_._170_._peg_._2575) and 47715_._170_._peg_._2572 and 47715_._170_._peg_._2573

33. nonpolar-amino-acid-transporting ATPase, EC 3.6.3.22
   H2O [cytosol] + ATP [cytosol] + L-Methionine [extracellular] => ADP [cytosol] + Phosphate [cytosol] + L-Methionine [cytosol] + H+ [cytosol]
   Genes: (47715_._170_._peg_._192 or 47715_._170_._peg_._2090 or 47715_._170_._peg_._444 or 47715_._170_._peg_._884) and 47715_._170_._peg_._882

34. cytochrome oxidase bo3 (ubiquinol-8: 2.5 protons)
   0.5 O2 [cytosol] + 2.5 H+ [cytosol] + Ubiquinol-8 [cytosol] => H2O [cytosol] + 2.5 H+ [extracellular] + Ubiquinone-8 [cytosol]
   Genes: (47715_._170_._peg_._1741 or 47715_._170_._peg_._1742 or 47715_._170_._peg_._2489) and (47715_._170_._peg_._1741 or 47715_._170_._peg_._1742 or 47715_._170_._peg_._2490)

35. Choline ABC transport
   H2O [cytosol] + ATP [cytosol] + Choline sulfate [extracellular] => ADP [cytosol] + Phosphate [cytosol] + H+ [cytosol] + Choline sulfate [cytosol]
   Genes: 47715_._170_._peg_._1800

36. zinc transport via ABC system, EC 3.A.1.15.-, 7.2.2.s
   H2O [cytosol] + ATP [cytosol] + Zn2+ [extracellular] => ADP [cytosol] + Phosphate [cytosol] + Zn2+ [cytosol] + H+ [cytosol]
   Genes: 47715_._170_._peg_._1403

37. choline transport via ABC system
   H2O [cytosol] + ATP [cytosol] + Choline [extracellular] => ADP [cytosol] + Phosphate [cytosol] + H+ [cytosol] + Choline [cytosol]
   Genes: 47715_._170_._peg_._1800

38. oligopeptide-transporting ATPase, EC 3.6.3.23, 3.A.1.5.-
   H2O [cytosol] + ATP [cytosol] + ala-L-asp-L [extracellular] => ADP [cytosol] + Phosphate [cytosol] + H+ [cytosol] + ala-L-asp-L [cytosol]
   Genes: (47715_._170_._peg_._1265 or 47715_._170_._peg_._2405 or 47715_._170_._peg_._656) or (47715_._170_._peg_._1263 or 47715_._170_._peg_._2402 or 47715_._170_._peg_._658) or (47715_._170_._peg_._1266 or 47715_._170_._peg_._1267 or 47715_._170_._peg_._2404 or 47715_._170_._peg_._657) or (47715_._170_._peg_._1262 or 47715_._170_._peg_._1330 or 47715_._170_._peg_._2684 or 47715_._170_._peg_._56 or 47715_._170_._peg_._660 or 47715_._170_._peg_._855)

39. melibiose transport in via symport
   H+ [extracellular] + Melibiose [extracellular] <=> H+ [cytosol] + Melibiose [cytosol]
   Genes: 47715_._170_._peg_._1434

40. ethanesulfonate transport via ABC system
   H2O [cytosol] + ATP [cytosol] + ethanesulfonate [extracellular] => ADP [cytosol] + Phosphate [cytosol] + H+ [cytosol] + ethanesulfonate [cytosol]
   Genes: 47715_._170_._peg_._2026

41. ATP phosphohydrolase (taurine-importing), EC 3.6.3.36, 3.A.1.17.-
   H2O [cytosol] + ATP [cytosol] + Taurine [extracellular] => ADP [cytosol] + Phosphate [cytosol] + H+ [cytosol] + Taurine [cytosol]
   Genes: 47715_._170_._peg_._2026 or 47715_._170_._peg_._469

42. Gly-Phe ABC transporters, EC 3.A.1.5.-
   H2O [cytosol] + ATP [cytosol] + Gly-Phe [extracellular] => ADP [cytosol] + Phosphate [cytosol] + H+ [cytosol] + Gly-Phe [cytosol]
   Genes: (47715_._170_._peg_._1265 or 47715_._170_._peg_._2405 or 47715_._170_._peg_._656) or (47715_._170_._peg_._1263 or 47715_._170_._peg_._2402 or 47715_._170_._peg_._658) or (47715_._170_._peg_._1266 or 47715_._170_._peg_._1267 or 47715_._170_._peg_._2404 or 47715_._170_._peg_._657) or (47715_._170_._peg_._1262 or 47715_._170_._peg_._1330 or 47715_._170_._peg_._2684 or 47715_._170_._peg_._56 or 47715_._170_._peg_._660 or 47715_._170_._peg_._855)

43. D-serine transport via proton symport, EC 2.A.3.1.-
   H+ [extracellular] + D-Serine [extracellular] <=> H+ [cytosol] + D-Serine [cytosol]
   Genes: 47715_._170_._peg_._2057

44. SERt2, EC 2.A.42.-.-
   L-Serine [extracellular] + H+ [extracellular] <=> L-Serine [cytosol] + H+ [cytosol]
   Genes: 47715_._170_._peg_._2057

45. D-xylose transport in via proton symport
   H+ [extracellular] + Xylose [extracellular] <=> H+ [cytosol] + Xylose [cytosol]
   Genes: 47715_._170_._peg_._394

46. D-methionine transport via ABC system, EC 7.4.2.j
   H2O [cytosol] + ATP [cytosol] + D-Methionine [extracellular] => ADP [cytosol] + Phosphate [cytosol] + H+ [cytosol] + D-Methionine [cytosol]
   Genes: (47715_._170_._peg_._192 or 47715_._170_._peg_._2090 or 47715_._170_._peg_._444 or 47715_._170_._peg_._884) and 47715_._170_._peg_._882

47. Butyro-betaine ABC transport
   H2O [cytosol] + ATP [cytosol] + Butyro-betaine [extracellular] => ADP [cytosol] + Phosphate [cytosol] + H+ [cytosol] + Butyro-betaine [cytosol]
   Genes: (47715_._170_._peg_._1098 or 47715_._170_._peg_._1176) and (47715_._170_._peg_._1099 or 47715_._170_._peg_._1174) and (47715_._170_._peg_._1099 or 47715_._170_._peg_._1175)

48. Gly-Cys ABC transporters, EC 3.A.1.5.-
   H2O [cytosol] + ATP [cytosol] + Gly-Cys [extracellular] => ADP [cytosol] + Phosphate [cytosol] + H+ [cytosol] + Gly-Cys [cytosol]
   Genes: (47715_._170_._peg_._1265 or 47715_._170_._peg_._2405 or 47715_._170_._peg_._656) or (47715_._170_._peg_._1263 or 47715_._170_._peg_._2402 or 47715_._170_._peg_._658) or (47715_._170_._peg_._1266 or 47715_._170_._peg_._1267 or 47715_._170_._peg_._2404 or 47715_._170_._peg_._657) or (47715_._170_._peg_._1262 or 47715_._170_._peg_._1330 or 47715_._170_._peg_._2684 or 47715_._170_._peg_._56 or 47715_._170_._peg_._660 or 47715_._170_._peg_._855)

49. Xanthine ion-coupled transport, EC 2.A.40.-.-
   H+ [extracellular] + XAN [extracellular] <=> H+ [cytosol] + XAN [cytosol]
   Genes: 47715_._170_._peg_._971

50. oligopeptide-transporting ATPase, EC 3.6.3.23, 3.A.1.5.-
   H2O [cytosol] + ATP [cytosol] + Gly-Gln [extracellular] => ADP [cytosol] + Phosphate [cytosol] + H+ [cytosol] + Gly-Gln [cytosol]
   Genes: (47715_._170_._peg_._1265 or 47715_._170_._peg_._2405 or 47715_._170_._peg_._656) or (47715_._170_._peg_._1263 or 47715_._170_._peg_._2402 or 47715_._170_._peg_._658) or (47715_._170_._peg_._1266 or 47715_._170_._peg_._1267 or 47715_._170_._peg_._2404 or 47715_._170_._peg_._657) or (47715_._170_._peg_._1262 or 47715_._170_._peg_._1330 or 47715_._170_._peg_._2684 or 47715_._170_._peg_._56 or 47715_._170_._peg_._660 or 47715_._170_._peg_._855)

51. riboflavin transport in via proton symport
   H+ [extracellular] + Riboflavin [extracellular] <=> H+ [cytosol] + Riboflavin [cytosol]
   Genes: 47715_._170_._peg_._1894

52. ATP phosphohydrolase (disaccharide-importing), EC 3.6.3.18
   H2O [cytosol] + ATP [cytosol] + Amylotriose [extracellular] => ADP [cytosol] + Phosphate [cytosol] + H+ [cytosol] + Amylotriose [cytosol]
   Genes: 47715_._170_._peg_._2623

53. D-alanine transport via proton symport, EC 2.A.3.1.-
   H+ [extracellular] + D-Alanine [extracellular] <=> H+ [cytosol] + D-Alanine [cytosol]
   Genes: 47715_._170_._peg_._2057 or 47715_._170_._peg_._2057

54. monosaccharide-transporting ATPase, EC 3.6.3.17
   H2O [cytosol] + ATP [cytosol] + Thyminose [extracellular] => ADP [cytosol] + Phosphate [cytosol] + H+ [cytosol] + Thyminose [cytosol]
   Genes: 47715_._170_._peg_._75 and 47715_._170_._peg_._76 and 47715_._170_._peg_._77

55. Maltose-ABC transport, EC 3.6.3.18, 3.6.3.19, 3.A.1.1.-
   H2O [cytosol] + ATP [cytosol] + Maltose [extracellular] => ADP [cytosol] + Phosphate [cytosol] + H+ [cytosol] + Maltose [cytosol]
   Genes: 47715_._170_._peg_._2623

56. Isethionate transport via ABC system
   H2O [cytosol] + ATP [cytosol] + Isethionate [extracellular] => ADP [cytosol] + Phosphate [cytosol] + H+ [cytosol] + Isethionate [cytosol]
   Genes: 47715_._170_._peg_._2026

57. butanesulfonate transport via ABC system
   H2O [cytosol] + ATP [cytosol] + butanesulfonate [extracellular] => ADP [cytosol] + Phosphate [cytosol] + H+ [cytosol] + butanesulfonate [cytosol]
   Genes: 47715_._170_._peg_._2026

58. L-lysine reversible transport via proton symport
   L-Lysine [extracellular] + H+ [extracellular] <=> L-Lysine [cytosol] + H+ [cytosol]
   Genes: 47715_._170_._peg_._2913

59. Glycine betaine transport via ABC system, EC 3.A.1.12.-
   H2O [cytosol] + ATP [cytosol] + BET [extracellular] => ADP [cytosol] + Phosphate [cytosol] + H+ [cytosol] + BET [cytosol]
   Genes: ((47715_._170_._peg_._1098 or 47715_._170_._peg_._1176) and (47715_._170_._peg_._1099 or 47715_._170_._peg_._1174) and (47715_._170_._peg_._1099 or 47715_._170_._peg_._1175)) or (47715_._170_._peg_._1098 or 47715_._170_._peg_._1176)

60. Gly-Try ABC transporters, EC 3.A.1.5.-
   H2O [cytosol] + ATP [cytosol] + Gly-Tyr [extracellular] => ADP [cytosol] + Phosphate [cytosol] + H+ [cytosol] + Gly-Tyr [cytosol]
   Genes: (47715_._170_._peg_._1265 or 47715_._170_._peg_._2405 or 47715_._170_._peg_._656) or (47715_._170_._peg_._1263 or 47715_._170_._peg_._2402 or 47715_._170_._peg_._658) or (47715_._170_._peg_._1266 or 47715_._170_._peg_._1267 or 47715_._170_._peg_._2404 or 47715_._170_._peg_._657) or (47715_._170_._peg_._1262 or 47715_._170_._peg_._1330 or 47715_._170_._peg_._2684 or 47715_._170_._peg_._56 or 47715_._170_._peg_._660 or 47715_._170_._peg_._855)

61. ATP phosphohydrolase (ferric-ion-transporting), EC 3.6.3.30, 7.2.2.e
   H2O [cytosol] + ATP [cytosol] + fe3 [extracellular] => ADP [cytosol] + Phosphate [cytosol] + H+ [cytosol] + fe3 [cytosol]

62. Proton sodium antiport
   H+ [cytosol] + Na+ [extracellular] <=> H+ [extracellular] + Na+ [cytosol]
   Genes: 47715_._170_._peg_._233 or 47715_._170_._peg_._349 or 47715_._170_._peg_._349

63. manganese transport in via proton symport, EC 2.A.55.-.-
   Mn2+ [extracellular] + H+ [extracellular] => Mn2+ [cytosol] + H+ [cytosol]
   Genes: 47715_._170_._peg_._1997 or 47715_._170_._peg_._2365

64. cobalt transport in/out via permease (no H+)
   Co2+ [cytosol] <=> Co2+ [extracellular]
   Genes: 47715_._170_._peg_._248 or 47715_._170_._peg_._2541

65. arsenobetaine transport in via ABC system
   H2O [cytosol] + ATP [cytosol] + ARSENOBETAINE [extracellular] => ADP [cytosol] + Phosphate [cytosol] + H+ [cytosol] + ARSENOBETAINE [cytosol]
   Genes: (47715_._170_._peg_._1098 or 47715_._170_._peg_._1176) and (47715_._170_._peg_._1099 or 47715_._170_._peg_._1174) and (47715_._170_._peg_._1099 or 47715_._170_._peg_._1175)

66. L-methionine S-oxide transport via ABC system
   H2O [cytosol] + ATP [cytosol] + L-Methionine S-oxide [extracellular] => ADP [cytosol] + Phosphate [cytosol] + H+ [cytosol] + L-Methionine S-oxide [cytosol]
   Genes: (47715_._170_._peg_._192 or 47715_._170_._peg_._2090 or 47715_._170_._peg_._444 or 47715_._170_._peg_._884) and 47715_._170_._peg_._882

67. Mercury (Hg+2) ABC transporter
   H2O [cytosol] + ATP [cytosol] + Hg2+ [cytosol] => ADP [cytosol] + Phosphate [cytosol] + H+ [cytosol] + Hg2+ [extracellular]
   Genes: 47715_._170_._peg_._1801 or 47715_._170_._peg_._2340 or 47715_._170_._peg_._502

68. oligopeptide-transporting ATPase, EC 3.6.3.23, 3.A.1.5.-
   H2O [cytosol] + ATP [cytosol] + Ala-Leu [extracellular] => ADP [cytosol] + Phosphate [cytosol] + H+ [cytosol] + Ala-Leu [cytosol]
   Genes: (47715_._170_._peg_._1265 or 47715_._170_._peg_._2405 or 47715_._170_._peg_._656) or (47715_._170_._peg_._1263 or 47715_._170_._peg_._2402 or 47715_._170_._peg_._658) or (47715_._170_._peg_._1266 or 47715_._170_._peg_._1267 or 47715_._170_._peg_._2404 or 47715_._170_._peg_._657) or (47715_._170_._peg_._1262 or 47715_._170_._peg_._1330 or 47715_._170_._peg_._2684 or 47715_._170_._peg_._56 or 47715_._170_._peg_._660 or 47715_._170_._peg_._855)

69. cysteate transport via ABC system
   H2O [cytosol] + ATP [cytosol] + L-Cysteate [extracellular] => ADP [cytosol] + Phosphate [cytosol] + H+ [cytosol] + L-Cysteate [cytosol]
   Genes: 47715_._170_._peg_._2026

70. oligopeptide-transporting ATPase, EC 3.6.3.23
   H2O [cytosol] + ATP [cytosol] + gly-asp-L [extracellular] => ADP [cytosol] + Phosphate [cytosol] + H+ [cytosol] + gly-asp-L [cytosol]
   Genes: (47715_._170_._peg_._1265 or 47715_._170_._peg_._2405 or 47715_._170_._peg_._656) or (47715_._170_._peg_._1263 or 47715_._170_._peg_._2402 or 47715_._170_._peg_._658) or (47715_._170_._peg_._1266 or 47715_._170_._peg_._1267 or 47715_._170_._peg_._2404 or 47715_._170_._peg_._657) or (47715_._170_._peg_._1262 or 47715_._170_._peg_._1330 or 47715_._170_._peg_._2684 or 47715_._170_._peg_._56 or 47715_._170_._peg_._660 or 47715_._170_._peg_._855)

71. MOPS transport via ABC system
   H2O [cytosol] + ATP [cytosol] + MOPS [extracellular] => ADP [cytosol] + Phosphate [cytosol] + H+ [cytosol] + MOPS [cytosol]
   Genes: 47715_._170_._peg_._2026

72. cytochrome oxidase bd (menaquinol-8: 2 protons)
   0.5 O2 [cytosol] + 2 H+ [cytosol] + Menaquinol 8 [cytosol] => H2O [cytosol] + 2 H+ [extracellular] + Menaquinone 8 [cytosol]
   Genes: (47715_._170_._peg_._1741 or 47715_._170_._peg_._1742 or 47715_._170_._peg_._2489) or (47715_._170_._peg_._1741 or 47715_._170_._peg_._1742 or 47715_._170_._peg_._2490)

73. Crotono-betaine ABC transport
   H2O [cytosol] + ATP [cytosol] + crotonobetaine [extracellular] => ADP [cytosol] + Phosphate [cytosol] + H+ [cytosol] + crotonobetaine [cytosol]
   Genes: (47715_._170_._peg_._1098 or 47715_._170_._peg_._1176) and (47715_._170_._peg_._1099 or 47715_._170_._peg_._1174) and (47715_._170_._peg_._1099 or 47715_._170_._peg_._1175)

74. sulfoacetate transport via ABC system
   H2O [cytosol] + ATP [cytosol] + Sulfoacetate [extracellular] => ADP [cytosol] + Phosphate [cytosol] + H+ [cytosol] + Sulfoacetate [cytosol]
   Genes: 47715_._170_._peg_._2026

75. Dipeptide transport via ABC system (gly-pro-L), EC 3.A.1.5.-
   H2O [cytosol] + ATP [cytosol] + gly-pro-L [extracellular] => ADP [cytosol] + Phosphate [cytosol] + H+ [cytosol] + gly-pro-L [cytosol]
   Genes: (47715_._170_._peg_._1265 or 47715_._170_._peg_._2405 or 47715_._170_._peg_._656) or (47715_._170_._peg_._1263 or 47715_._170_._peg_._2402 or 47715_._170_._peg_._658) or (47715_._170_._peg_._1266 or 47715_._170_._peg_._1267 or 47715_._170_._peg_._2404 or 47715_._170_._peg_._657) or (47715_._170_._peg_._1262 or 47715_._170_._peg_._1330 or 47715_._170_._peg_._2684 or 47715_._170_._peg_._56 or 47715_._170_._peg_._660 or 47715_._170_._peg_._855)

76. maltohexaose transport via ABC system
   H2O [cytosol] + ATP [cytosol] + Maltohexaose [extracellular] => ADP [cytosol] + Phosphate [cytosol] + H+ [cytosol] + Maltohexaose [cytosol]
   Genes: 47715_._170_._peg_._2623

77. Gly-Leu ABC transporters, EC 3.A.1.5.-
   H2O [cytosol] + ATP [cytosol] + Gly-Leu [extracellular] => ADP [cytosol] + Phosphate [cytosol] + H+ [cytosol] + Gly-Leu [cytosol]
   Genes: (47715_._170_._peg_._1265 or 47715_._170_._peg_._2405 or 47715_._170_._peg_._656) or (47715_._170_._peg_._1263 or 47715_._170_._peg_._2402 or 47715_._170_._peg_._658) or (47715_._170_._peg_._1266 or 47715_._170_._peg_._1267 or 47715_._170_._peg_._2404 or 47715_._170_._peg_._657) or (47715_._170_._peg_._1262 or 47715_._170_._peg_._1330 or 47715_._170_._peg_._2684 or 47715_._170_._peg_._56 or 47715_._170_._peg_._660 or 47715_._170_._peg_._855)

78. ABC-type manganese permease complex, EC 3.6.3.35, 3.A.1.15.-, 7.2.2.c
   H2O [cytosol] + ATP [cytosol] + Mn2+ [extracellular] => ADP [cytosol] + Phosphate [cytosol] + Mn2+ [cytosol] + H+ [cytosol]
   Genes: 47715_._170_._peg_._2006 and 47715_._170_._peg_._2007 and 47715_._170_._peg_._2008

79. O2 transport via diffusion
   O2 [extracellular] <=> O2 [cytosol]

80. Dipeptide transport via ABC system (gly-glu)
   H2O [cytosol] + ATP [cytosol] + gly-glu-L [extracellular] => ADP [cytosol] + Phosphate [cytosol] + H+ [cytosol] + gly-glu-L [cytosol]
   Genes: (47715_._170_._peg_._1265 or 47715_._170_._peg_._2405 or 47715_._170_._peg_._656) or (47715_._170_._peg_._1263 or 47715_._170_._peg_._2402 or 47715_._170_._peg_._658) or (47715_._170_._peg_._1266 or 47715_._170_._peg_._1267 or 47715_._170_._peg_._2404 or 47715_._170_._peg_._657) or (47715_._170_._peg_._1262 or 47715_._170_._peg_._1330 or 47715_._170_._peg_._2684 or 47715_._170_._peg_._56 or 47715_._170_._peg_._660 or 47715_._170_._peg_._855)

81. methanesulfonate transport via ABC system
   H2O [cytosol] + ATP [cytosol] + methanesulfonate [extracellular] => ADP [cytosol] + Phosphate [cytosol] + H+ [cytosol] + methanesulfonate [cytosol]
   Genes: 47715_._170_._peg_._2026

82. oligopeptide-transporting ATPase, EC 3.6.3.23, 3.A.1.5.-
   H2O [cytosol] + ATP [cytosol] + Ala-Gln [extracellular] => ADP [cytosol] + Phosphate [cytosol] + H+ [cytosol] + Ala-Gln [cytosol]
   Genes: (47715_._170_._peg_._1265 or 47715_._170_._peg_._2405 or 47715_._170_._peg_._656) or (47715_._170_._peg_._1263 or 47715_._170_._peg_._2402 or 47715_._170_._peg_._658) or (47715_._170_._peg_._1266 or 47715_._170_._peg_._1267 or 47715_._170_._peg_._2404 or 47715_._170_._peg_._657) or (47715_._170_._peg_._1262 or 47715_._170_._peg_._1330 or 47715_._170_._peg_._2684 or 47715_._170_._peg_._56 or 47715_._170_._peg_._660 or 47715_._170_._peg_._855)

83. Uracil permease, EC 2.A.40.-.-
   H+ [extracellular] + Uracil [extracellular] <=> H+ [cytosol] + Uracil [cytosol]
   Genes: 47715_._170_._peg_._2116

84. ATP phosphohydrolase (polar-amino-acid-importing), EC 3.6.3.21, 7.4.2.1
   H2O [cytosol] + ATP [cytosol] + L-Glutamine [extracellular] => ADP [cytosol] + Phosphate [cytosol] + L-Glutamine [cytosol] + H+ [cytosol]
   Genes: 47715_._170_._peg_._1918 or 47715_._170_._peg_._606

85. Dipeptide transport via ABC system (met-ala), EC 3.A.1.5.-
   H2O [cytosol] + ATP [cytosol] + met-L-ala-L [extracellular] => ADP [cytosol] + Phosphate [cytosol] + H+ [cytosol] + met-L-ala-L [cytosol]
   Genes: (47715_._170_._peg_._1265 or 47715_._170_._peg_._2405 or 47715_._170_._peg_._656) or (47715_._170_._peg_._1263 or 47715_._170_._peg_._2402 or 47715_._170_._peg_._658) or (47715_._170_._peg_._1266 or 47715_._170_._peg_._1267 or 47715_._170_._peg_._2404 or 47715_._170_._peg_._657) or (47715_._170_._peg_._1262 or 47715_._170_._peg_._1330 or 47715_._170_._peg_._2684 or 47715_._170_._peg_._56 or 47715_._170_._peg_._660 or 47715_._170_._peg_._855)

86. Dipeptide transport via ABC system (gly-asn), EC 3.A.1.5.-
   H2O [cytosol] + ATP [cytosol] + gly-asn-L [extracellular] => ADP [cytosol] + Phosphate [cytosol] + H+ [cytosol] + gly-asn-L [cytosol]
   Genes: (47715_._170_._peg_._1265 or 47715_._170_._peg_._2405 or 47715_._170_._peg_._656) or (47715_._170_._peg_._1263 or 47715_._170_._peg_._2402 or 47715_._170_._peg_._658) or (47715_._170_._peg_._1266 or 47715_._170_._peg_._1267 or 47715_._170_._peg_._2404 or 47715_._170_._peg_._657) or (47715_._170_._peg_._1262 or 47715_._170_._peg_._1330 or 47715_._170_._peg_._2684 or 47715_._170_._peg_._56 or 47715_._170_._peg_._660 or 47715_._170_._peg_._855)

87. Potassium uptake, EC 1.A.1.-.-
   K+ [extracellular] <=> K+ [cytosol]
   Genes: 47715_._170_._peg_._1850

88. oligopeptide-transporting ATPase, EC 3.6.3.23, 3.A.1.5.-
   H2O [cytosol] + ATP [cytosol] + Ala-His [extracellular] => ADP [cytosol] + Phosphate [cytosol] + H+ [cytosol] + Ala-His [cytosol]
   Genes: (47715_._170_._peg_._1265 or 47715_._170_._peg_._2405 or 47715_._170_._peg_._656) or (47715_._170_._peg_._1263 or 47715_._170_._peg_._2402 or 47715_._170_._peg_._658) or (47715_._170_._peg_._1266 or 47715_._170_._peg_._1267 or 47715_._170_._peg_._2404 or 47715_._170_._peg_._657) or (47715_._170_._peg_._1262 or 47715_._170_._peg_._1330 or 47715_._170_._peg_._2684 or 47715_._170_._peg_._56 or 47715_._170_._peg_._660 or 47715_._170_._peg_._855)

89. thiamine transport via ABC system, EC 7.6.2.p
   H2O [cytosol] + ATP [cytosol] + Thiamin [extracellular] => ADP [cytosol] + Phosphate [cytosol] + H+ [cytosol] + Thiamin [cytosol]
   Genes: (47715_._170_._peg_._64 or 47715_._170_._peg_._65) and 47715_._170_._peg_._66

90. Myo-inositol transporter 1
   H+ [extracellular] + L-Inositol [extracellular] <=> H+ [cytosol] + L-Inositol [cytosol]
   Genes: 47715_._170_._peg_._1385 or 47715_._170_._peg_._898

91. CO2 transporter via diffusion
   CO2 [extracellular] <=> CO2 [cytosol]

92. NADH dehydrogenase (demethylmenaquinone-8 & 2.8 protons), EC 1.6.5.3
   NAD [cytosol] + 2.8 H+ [extracellular] + 2-Demethylmenaquinol 8 [cytosol] => NADH [cytosol] + 3.8 H+ [cytosol] + 2-Demethylmenaquinone 8 [cytosol]

93. Heme transport via ABC system
   H2O [cytosol] + ATP [cytosol] + Heme [extracellular] => ADP [cytosol] + Phosphate [cytosol] + Heme [cytosol] + H+ [cytosol]

94. folate transport via proton simport
   H+ [extracellular] + Folate [extracellular] => H+ [cytosol] + Folate [cytosol]

95. ARGt2
   L-Arginine [extracellular] + H+ [extracellular] => L-Arginine [cytosol] + H+ [cytosol]

96. calcium transport in/out via proton antiporter, EC 2.A.19.-.-
   Ca2+ [extracellular] + H+ [cytosol] => Ca2+ [cytosol] + H+ [extracellular]

97. sulfate transport in via proton symport, EC 2.A.53.-.-
   Sulfate [extracellular] + H+ [extracellular] => Sulfate [cytosol] + H+ [cytosol]

98. Menaquinone transport
   Menaquinone 7 [extracellular] => Menaquinone 7 [cytosol]

99. L-valine transport in via proton symport
   H+ [extracellular] + L-Valine [extracellular] => H+ [cytosol] + L-Valine [cytosol]

100. Pantothenate sodium symporter
   PAN [extracellular] + Na+ [extracellular] => PAN [cytosol] + Na+ [cytosol]

101. L-tryptophan transport in via proton symport, EC 2.A.3.1.-
   L-Tryptophan [extracellular] + H+ [extracellular] => L-Tryptophan [cytosol] + H+ [cytosol]

102. NMN permease
   Nicotinamide ribonucleotide [extracellular] => Nicotinamide ribonucleotide [cytosol]

103. Octadecanoate transport via proton symport
   H+ [extracellular] + ocdca [extracellular] => H+ [cytosol] + ocdca [cytosol]

104. spermidine transport via ABC system, EC 3.6.3.31
   H2O [cytosol] + ATP [cytosol] + Spermidine [extracellular] => ADP [cytosol] + Phosphate [cytosol] + H+ [cytosol] + Spermidine [cytosol]

105. chlorideion transport out via diffusion
   Cl- [extracellular] => Cl- [cytosol]

106. Branched chain amino acid:H+ symporter (Isoleucine)
   H+ [extracellular] + L-Isoleucine [extracellular] => H+ [cytosol] + L-Isoleucine [cytosol]

107. Copper transport via ABC system
   H2O [cytosol] + ATP [cytosol] + Cu2+ [extracellular] => ADP [cytosol] + Phosphate [cytosol] + Cu2+ [cytosol] + H+ [cytosol]
   Genes: 47715_._170_._peg_._1801 or 47715_._170_._peg_._2340 or 47715_._170_._peg_._502

108. Copper-transporting ATPase, EC 3.6.3.-, 3.6.3.4, 3.A.3.-.-
   H2O [cytosol] + ATP [cytosol] + Cu2+ [cytosol] => ADP [cytosol] + Phosphate [cytosol] + Cu2+ [extracellular] + H+ [cytosol]
   Genes: 47715_._170_._peg_._1801 or 47715_._170_._peg_._2340 or 47715_._170_._peg_._502

109. Mg2+-importing ATPase, EC 3.6.3.2, 7.2.2.m
   H2O [cytosol] + ATP [cytosol] + Mg [extracellular] => ADP [cytosol] + Phosphate [cytosol] + H+ [cytosol] + Mg [cytosol]

110. magnesium transport in/out via permease (no H+), EC 1.A.35.-.-
   Mg [cytosol] <=> Mg [extracellular]
   Genes: 47715_._170_._peg_._248 or 47715_._170_._peg_._2541

111. monosaccharide-transporting ATPase, EC 3.6.3.17
   H2O [cytosol] + ATP [cytosol] + D-Ribose [extracellular] => ADP [cytosol] + Phosphate [cytosol] + H+ [cytosol] + D-Ribose [cytosol]
   Genes: 47715_._170_._peg_._75 and 47715_._170_._peg_._76 and 47715_._170_._peg_._77

112. D-ribose transport out via ABC system, EC 3.A.1.2.-
   H2O [cytosol] + ATP [cytosol] + D-Ribose [cytosol] => ADP [cytosol] + Phosphate [cytosol] + H+ [cytosol] + D-Ribose [extracellular]
   Genes: 47715_._170_._peg_._75 and 47715_._170_._peg_._76 and 47715_._170_._peg_._77

Genes: 47715_._170_._peg_._1741, 47715_._170_._peg_._1742, 47715_._170_._peg_._2489, 47715_._170_._peg_._192, 47715_._170_._peg_._2090, 47715_._170_._peg_._444, 47715_._170_._peg_._884, 47715_._170_._peg_._882, 47715_._170_._peg_._1801, 47715_._170_._peg_._2340, 47715_._170_._peg_._502, 47715_._170_._peg_._2057, 47715_._170_._peg_._1265, 47715_._170_._peg_._2405, 47715_._170_._peg_._656, 47715_._170_._peg_._1263, 47715_._170_._peg_._2402, 47715_._170_._peg_._658, 47715_._170_._peg_._1266, 47715_._170_._peg_._1267, 47715_._170_._peg_._2404, 47715_._170_._peg_._657, 47715_._170_._peg_._1262, 47715_._170_._peg_._1330, 47715_._170_._peg_._2684, 47715_._170_._peg_._56, 47715_._170_._peg_._660, 47715_._170_._peg_._855, 47715_._170_._peg_._1289, 47715_._170_._peg_._1943, 47715_._170_._peg_._959, 47715_._170_._peg_._899, 47715_._170_._peg_._1638, 47715_._170_._peg_._693, 47715_._170_._peg_._2714, 47715_._170_._peg_._2716, 47715_._170_._peg_._2715, 47715_._170_._peg_._1949, 47715_._170_._peg_._1951, 47715_._170_._peg_._1401, 47715_._170_._peg_._339, 47715_._170_._peg_._2026, 47715_._170_._peg_._1428, 47715_._170_._peg_._2769, 47715_._170_._peg_._2571, 47715_._170_._peg_._781, 47715_._170_._peg_._2574, 47715_._170_._peg_._2575, 47715_._170_._peg_._2572, 47715_._170_._peg_._2573, 47715_._170_._peg_._2490, 47715_._170_._peg_._1800, 47715_._170_._peg_._1403, 47715_._170_._peg_._1310, 47715_._170_._peg_._1311, 47715_._170_._peg_._1434, 47715_._170_._peg_._1199, 47715_._170_._peg_._1688, 47715_._170_._peg_._2809, 47715_._170_._peg_._41, 47715_._170_._peg_._1200, 47715_._170_._peg_._469, 47715_._170_._peg_._394, 47715_._170_._peg_._1098, 47715_._170_._peg_._1176, 47715_._170_._peg_._1099, 47715_._170_._peg_._1174, 47715_._170_._peg_._1175, 47715_._170_._peg_._19, 47715_._170_._peg_._323, 47715_._170_._peg_._21, 47715_._170_._peg_._321, 47715_._170_._peg_._971, 47715_._170_._peg_._1894, 47715_._170_._peg_._2623, 47715_._170_._peg_._2752, 47715_._170_._peg_._2754, 47715_._170_._peg_._2649, 47715_._170_._peg_._2647, 47715_._170_._peg_._2648, 47715_._170_._peg_._75, 47715_._170_._peg_._76, 47715_._170_._peg_._77, 47715_._170_._peg_._2913, 47715_._170_._peg_._233, 47715_._170_._peg_._349, 47715_._170_._peg_._1997, 47715_._170_._peg_._2365, 47715_._170_._peg_._248, 47715_._170_._peg_._2541, 47715_._170_._peg_._362, 47715_._170_._peg_._363, 47715_._170_._peg_._2006, 47715_._170_._peg_._2007, 47715_._170_._peg_._2008, 47715_._170_._peg_._2116, 47715_._170_._peg_._1918, 47715_._170_._peg_._606, 47715_._170_._peg_._1850, 47715_._170_._peg_._64, 47715_._170_._peg_._65, 47715_._170_._peg_._66, 47715_._170_._peg_._2660, 47715_._170_._peg_._667, 47715_._170_._peg_._2663, 47715_._170_._peg_._671, 47715_._170_._peg_._2661, 47715_._170_._peg_._715, 47715_._170_._peg_._1385, 47715_._170_._peg_._898

Subsystem: Transport